Lactobacillus pontis UMB0683 21837 8 53 1 (ModelSEED/AGORA2_models): Reactions with no subsystem
Organism: Limosilactobacillus pontis
12 reactions and 12 genes.

- Acetyl-CoA + H2O + 2,3,4,5-Tetrahydrodipicolinate <-> N Acetyl L 2 amino 6 oxopimelate + CoA in the cytoplasm. apolipoprotein N acyl transferase (EC 2.3.1.-), encoded by CK797_RS07885.
- 2-Carboxy-2,5-dihydro-5-oxofuran-2-acetate + H+ -> 5-Oxo-4,5-dihydrofuran-2-acetate + CO2 in the cytoplasm. 4-carboxymuconolactone decarboxylase (EC 4.1.1.44), encoded by CK797_RS00090.
- NG,NG-Dimethyl-L-arginine + H2O <-> L-citrulline + Dimethylamine in the cytoplasm. NG,NG-Dimethyl-L-arginine dimethylamidohydrolase (EC 3.5.3.18), encoded by CK797_RS02750.
- Glycerol 3-phosphate + Stearoyl-CoA (n-C18:0CoA) -> 1-octadecanoyl-sn-glycerol 3-phosphate + CoA in the cytoplasm. Stearoyl-glycerol-3-phosphate O-acyltransferase, encoded by CK797_RS01020 and CK797_RS05440.
- H2O + Peptide-L-methionine + Oxidized thioredoxin <-> Peptide-L-methionine (R)-S-oxide + Reduced thioredoxin in the cytoplasm. Peptide-methionine thioredoxin-disulfide S-oxidoreductase, encoded by CK797_RS06560.
- ATP + D-glycerate -> 3-Phospho-D-glycerate + ADP + H+ in the cytoplasm. ATP:(R)-Glycerate 3-Phosphotransferase Ec:2.7.1.31, encoded by CK797_RS00120.
- ATP + dAMP(2-) <-> ADP + dADP in the cytoplasm. ATP:AMP Phosphotransferase Ec:2.7.4.11, encoded by CK797_RS04430.
- ATP + Deoxyguanosine -> ADP + dGMP + H+ in the cytoplasm. ATP:Deoxyguanosine 5-Phosphotransferase (EC 2.7.1.113), encoded by (CK797_RS04225 or CK797_RS01595) and (CK797_RS01595 or CK797_RS04225).
- CoA + (R)-mevalonate + 2 NADP+ <-> 2 H+ + Hydroxymethylglutaryl-CoA + 2 NADPH in the cytoplasm. (R)-Mevalonate:NADP+ Oxidoreductase (Coa Acylating) (EC 1.1.1.34), no gene assigned.
- 2-Deoxy-D-ribose 1-phosphate <-> 2-deoxy-D-ribose 5-phosphate(2-) in the cytoplasm. 2-Deoxy-D-Ribose 1-Phosphate 1, 5-Phosphomutase Ec:5.4.2.7, encoded by CK797_RS07545.
- D-4-Phosphopantothenate + CTP + L-cysteine -> N-((R)-4-Phosphopantothenoyl)-L-cysteine + CMP + H+ + Diphosphate in the cytoplasm. (R)-4-Phosphopantothenate:L-Cysteine Ligase Ec:6.3.2.5, encoded by CK797_RS01085.
- 0.0079397 10-Formyltetrahydrofolate + 0.0079397 2-Demethylmenaquinone 8 + 0.0079397 5-Methyltetrahydrofolate + 0.0079397 acyl carrier protein + 0.0018061 Peptidoglycan polymer (n subunits) + 0.0079397 Adenosylcobalamin + 0.0018061 Anteisoheptadecanoyllipoteichoic acid (n=24), linked, unsubstituted + 0.0018061 Anteisoheptadecanoyllipoteichoic acid (n=24), linked, N-acetyl-D-glucosamine + 0.0018061 Anteisoheptadecanoyllipoteichoic acid (n=24), linked, D-alanine substituted + 0.0018061 Anteisoheptadecanoyllipoteichoic acid (n=24), linked, glucose substituted + 0.26756 L-alanine + 0.0079397 S-Adenosyl-L-methionine + 0.1934 L-arginine + 0.14833 L-asparagine + 0.14833 L-aspartate + 41.2914 ATP + 0.0079397 calcium(2+) + 0.0079397 Chloride + 0.0085871 cardiolipin (tetraoctadecanoyl, n-C18:0) + 0.0085871 cardiolipin (14-methyl-hexadecanoyl, anteiso-C17) + 0.0085871 cardiolipin (15-methyl-hexadecanoyl, iso-C17) + 0.0079397 CoA + 0.0079397 Co2+ + 0.026124 CTP + 0.0079397 Cu2+ + 0.056954 L-cysteine + 0.013786 dATP + 0.013088 dCTP + 0.013088 dGTP + DNA replication + 0.013786 dTTP + 0.0079397 FAD + 0.0079397 Fe2+ + 0.0079397 Fe3+ + 0.261 L-glutamine + 0.261 L-glutamate + 0.40933 Glycine + 0.0018061 glycerol teichoic acid (n=45), linked, unsubstituted + 0.0018061 glycerol teichoic acid (n=45), linked, D-ala substituted + 0.0018061 glycerol teichoic acid (n=45), linked, glucose substituted + 0.0079397 Reduced glutathione + 0.042403 GTP + 41.257 H+ + 0.081948 L-histidine + 0.0018061 Isoheptadecanoyllipoteichoic acid (n=24), linked, unsubstituted + 0.0018061 Isoheptadecanoyllipoteichoic acid (n=24), linked, N-acetyl-D-glucosamine + 0.0018061 Isoheptadecanoyllipoteichoic acid (n=24), linked, D-alanine substituted + 0.0018061 Isoheptadecanoyllipoteichoic acid (n=24), linked, glucose substituted + 0.27043 L-isoleucine + 0.0079397 potassium + 0.34746 L-leucine + 0.3237 L-lysine + 0.1135 L-methionine + 0.0079397 magnesium + 0.0079397 Mn2+ + 0.0079397 Menaquinone 8 + 0.0079397 NAD+ + 0.0079397 NADP+ + 0.0085871 phosphatidylethanolamine (dioctadecanoyl, n-C18:0) + 0.0085871 Phosphatidylethanolamine (14-methyl-hexadecanoyl, anteiso-C17) + 0.0085871 Phosphatidylethanolamine (15-methyl-hexadecanoyl, iso-C17) + 0.0085871 Phosphatidylglycerol (dioctadecanoyl, n-C18:0) + 0.0085871 Phosphatidylglycerol (14-methyl-hexadecanoyl, anteiso-C17) + 0.0085871 Phosphatidylglycerol (15-methyl-hexadecanoyl, iso-C17) + 0.17619 L-phenylalanine + 0.0079397 Protoheme + 0.16103 L-proline + Protein biosynthesis + 0.0079397 Putrescine + 0.0079397 Pyridoxal 5-phosphate + 0.0079397 Ubiquinone-8 + 0.0079397 Riboflavin + RNA transcription + 0.21675 L-serine + 0.0079397 Siroheme + 0.0079397 sulfate + 0.0079397 Spermidine + 0.0018061 Stearoyllipoteichoic acid (n=24), linked, unsubstituted + 0.0018061 Stearoyllipoteichoic acid (n=24), linked, N-acetyl-D-glucosamine + 0.0018061 Stearoyllipoteichoic acid (n=24), linked, D-alanine substituted + 0.0018061 Stearoyllipoteichoic acid (n=24), linked, glucose substituted + 0.0018061 minor teichoic acid (acetylgalactosamine glucose phosphate, n=30) + 0.001806 teichuronic acid (GlcA + GalNac, 45 repeating unit) + 0.0079397 5,6,7,8-Tetrahydrofolate + 0.0079397 Thiamine diphosphate + 0.18684 L-threonine + 0.054496 L-tryptophan + 0.11104 L-tyrosine + 0.0018061 Undecaprenyl diphosphate + 0.001806 UDP-D-glucuronate + 0.028225 UTP + 0.30772 L-valine + 0.0079397 Zinc -> 0.0072242 Peptidoglycan polymer (n-1 subunits) + 41.257 ADP + 0.0079397 apoprotein + Produced biomass + 0.0079397 Cobinamide + 0.0079397 5,6-Dimethylbenzimidazole + 45.354 H2O + 41.2491 phosphate + 0.18489 Diphosphate in the cytoplasm. bio1, no gene assigned.